Pentose phosphate pathway - Weissella ceti WS105
KEGG pathway wci00030
Organism: Weissella ceti WS105 (Prokaryotes > Bacteria > Bacilli > Weissella)
Derived from the reference map by orthology, which does not show that the pathway is active here.
Class: Metabolism > Carbohydrate metabolism

Pentose phosphate pathway, oxidative phase, glucose-6P => ribulose-5P (module M00006, complete in this genome):
Step 1: beta-D-Glucose 6-phosphate => D-Glucono-1,5-lactone 6-phosphate. beta-D-Glucose 6-phosphate + NADP+ <=> D-Glucono-1,5-lactone 6-phosphate + NADPH + H+ (R02736, EC 1.1.1.363, 1.1.1.49). Catalysed by glucose-6-phosphate 1-dehydrogenase: WS105_0042. Alternatively: beta-D-Glucose 6-phosphate + NAD+ <=> D-Glucono-1,5-lactone 6-phosphate + NADH + H+ (R10907, EC 1.1.1.363). Catalysed by glucose-6-phosphate 1-dehydrogenase: WS105_0042.
Step 2: D-Glucono-1,5-lactone 6-phosphate => 6-Phospho-D-gluconate. D-Glucono-1,5-lactone 6-phosphate + H2O <=> 6-Phospho-D-gluconate (R02035, EC 3.1.1.31). Catalysed by 6-phosphogluconolactonase: WS105_0381.
Step 3: 6-Phospho-D-gluconate => D-Ribulose 5-phosphate. 6-Phospho-D-gluconate + NADP+ <=> D-Ribulose 5-phosphate + CO2 + NADPH + H+ (R01528, EC 1.1.1.44). Catalysed by 6-phosphogluconate dehydrogenase: WS105_0014, WS105_0021. Alternatively: 6-Phospho-D-gluconate + NAD+ <=> D-Ribulose 5-phosphate + CO2 + NADH + H+ (R10221, EC 1.1.1.343). Catalysed by 6-phosphogluconate dehydrogenase: WS105_0014, WS105_0021.

Pentose phosphate pathway (Pentose phosphate cycle) (module M00004, partly present):
Step 1: beta-D-Glucose 6-phosphate => D-Glucono-1,5-lactone 6-phosphate. Reaction R02736 (WS105_0042), as in step 1 of module M00006. Alternatively: Reaction R10907 (WS105_0042), as in step 1 of module M00006.
Step 2: D-Glucono-1,5-lactone 6-phosphate => 6-Phospho-D-gluconate. Reaction R02035 (WS105_0381), as in step 2 of module M00006.
Step 3: 6-Phospho-D-gluconate => D-Ribulose 5-phosphate. Reaction R01528 (WS105_0014, WS105_0021), as in step 3 of module M00006. Alternatively: Reaction R10221 (WS105_0014, WS105_0021), as in step 3 of module M00006.
Step 4: D-Ribulose 5-phosphate <=> D-Xylulose 5-phosphate (R01529, EC 5.1.3.1). Catalysed by ribulose-phosphate 3-epimerase: WS105_0323.
Step 5: From the product of step 3: D-Ribulose 5-phosphate <=> D-Ribose 5-phosphate. Reaction R01056. No gene is listed for this step.
Step 6: D-Ribose 5-phosphate + D-Xylulose 5-phosphate <=> Sedoheptulose 7-phosphate + D-Glyceraldehyde 3-phosphate. Reaction R01641. No gene is listed for this step.
Step 7: Sedoheptulose 7-phosphate + D-Glyceraldehyde 3-phosphate <=> D-Erythrose 4-phosphate + D-Fructose 6-phosphate. Reaction R08575. No gene is listed for this step.
Step 8: D-Erythrose 4-phosphate + D-Xylulose 5-phosphate <=> D-Fructose 6-phosphate + D-Glyceraldehyde 3-phosphate. Reaction R01067. No gene is listed for this step.
Step 9: D-Fructose 6-phosphate <=> alpha-D-Glucose 6-phosphate. alpha-D-Glucose 6-phosphate <=> D-Fructose 6-phosphate (R13199, EC 5.3.1.9). Catalysed by glucose-6-phosphate isomerase: WS105_0171.
Step 10: alpha-D-Glucose 6-phosphate <=> beta-D-Glucose 6-phosphate (R02739, EC 5.3.1.9). Catalysed by glucose-6-phosphate isomerase: WS105_0171.

Further reactions:
D-Fructose 1,6-bisphosphate <=> D-Glyceraldehyde 3-phosphate. D-Fructose 1,6-bisphosphate <=> Glycerone phosphate + D-Glyceraldehyde 3-phosphate (R01068, EC 4.1.2.13). Catalysed by fructose-bisphosphate aldolase, class II: WS105_0376.
D-Ribose 5-phosphate <=> 5-Phospho-alpha-D-ribose 1-diphosphate. ATP + D-Ribose 5-phosphate <=> AMP + 5-Phospho-alpha-D-ribose 1-diphosphate (R01049, EC 2.7.6.1). Catalysed by ribose-phosphate pyrophosphokinase: WS105_0046, WS105_0887.
D-Xylulose 5-phosphate => D-Glyceraldehyde 3-phosphate. D-Xylulose 5-phosphate + Orthophosphate <=> Acetyl phosphate + D-Glyceraldehyde 3-phosphate + H2O (R01621, EC 4.1.2.9). Catalysed by xylulose-5-phosphate/fructose-6-phosphate phosphoketolase: WS105_1235.
alpha-D-Glucose 6-phosphate <=> beta-D-Fructose 6-phosphate (R02740, EC 5.3.1.9). Catalysed by glucose-6-phosphate isomerase: WS105_0171.
D-Gluconic acid => 6-Phospho-D-gluconate. ATP + D-Gluconic acid <=> ADP + 6-Phospho-D-gluconate (R01737, EC 2.7.1.12). Catalysed by gluconokinase: WS105_0865.
D-Ribose <=> D-Ribose 5-phosphate. ATP + D-Ribose <=> ADP + D-Ribose 5-phosphate (R01051, EC 2.7.1.15). Catalysed by ribokinase: WS105_0165, WS105_1214.
alpha-D-Ribose 1-phosphate <=> D-Ribose 5-phosphate (R01057, EC 5.4.2.2, 5.4.2.7). Catalysed by phosphoglucomutase: WS105_0925; phosphopentomutase: WS105_1032.
2-Deoxy-D-ribose 1-phosphate <=> 2-Deoxy-D-ribose 5-phosphate (R02749, EC 5.4.2.7). Catalysed by phosphopentomutase: WS105_1032.
2-Deoxy-D-ribose 5-phosphate <=> D-Glyceraldehyde 3-phosphate. 2-Deoxy-D-ribose 5-phosphate <=> D-Glyceraldehyde 3-phosphate + Acetaldehyde (R01066, EC 4.1.2.4). Catalysed by deoxyribose-phosphate aldolase: WS105_1033.
Deoxyribose <=> 2-Deoxy-D-ribose 5-phosphate. 2-Deoxy-D-ribose 5-phosphate + ADP <=> Deoxyribose + ATP (R02750, EC 2.7.1.15). Catalysed by ribokinase: WS105_0165, WS105_1214.

Other genes on the map:
WS105_1213: Ribose-5-phosphate isomerase

Modules complete in this genome:
PRPP biosynthesis, ribose-5P => PRPP (M00005)
Pentose phosphate pathway, oxidative phase, glucose-6P => ribulose-5P (M00006)
